Benzoate degradation in Enterococcus faecalis TX0102
Subsystem of AGORA2 Enterococcus faecalis TX0102, a genome-scale metabolic model of Enterococcus faecalis TX0102, version 2.01. It holds 3 reactions and 3 genes.

- 2-Hydroxymuconate <=> 4-Oxalocrotonate in the cytosol. 4-oxalocrotonate tautomerase (EC 5.3.2.6), encoded by WP_002392340.1 or HMPREF9504_RS04275. MetaNetX MNXR59574.
- H2O + H+ + 4-Oxalocrotonate <=> 4-Hydroxy-2-oxopentanoate + CO2 in the cytosol. 4-Oxalocrotonate decarboxylase, encoded by WP_002355939.1.
- 2-Polyprenylphenol + CO2 <=> 4-Hydroxy-3-polyprenylbenzoate + H+ in the cytosol. 4-hydroxy-3-polyprenylbenzoate carboxy-lyase, encoded by WP_002355939.1.

Genes: WP_002392340.1, HMPREF9504_RS04275, WP_002355939.1